Organism: Bos taurus
Category: Metabolic
Propagated by homology from PW036949

## Summary
A triglyceride (TG, triacylglycerol, TAG, or triacylglyceride) is an ester derived from glycerol and three fatty acids. Triglycerides are the main constituents of body fat in humans and other animals, as well as vegetable fat. They are also present in the blood to enable the bidirectional transference of adipose fat and blood glucose from the liver, and are a major component of human skin oils (Wikipedia). De novo biosynthesis of triglycerides is also known as the phosphatidic acid pathway, and it is mainly associated with the liver and adipose tissue. All membrane-localized enzymes are coloured dark green in the image. First, dihydroxyacetone phosphate (or glycerone phosphate) from glycolysis is used by the cytosolic enzyme glycerol-3-phosphate dehydrogenase [NAD(+)] to synthesize sn-glycerol 3-phosphate. Second, the mitochondrial outer membrane enzyme glycerol-3-phosphate acyltransferase esterifies an acyl-group to the sn-1 position of sn-glycerol 3-phosphate to form 1-acyl-sn-glycerol 3-phosphate (lysophosphatidic acid or LPA). The next three steps are localized to the endoplasmic reticulum membrane. The enzyme 1-acyl-sn-glycerol-3-phosphate acyltransferase converts LPA into phosphatidic acid (1,2-diacyl-sn-glycerol 3-phosphate) by esterifying an acyl-group to the sn-2 position of the glycerol backbone. Next, magnesium-dependent phosphatidate phosphatase catalyzes the conversion of phosphatidic acid into diacylglycerol. Last, the enzyme diacylglycerol O-acyltransferase synthesizes triacylglycerol from diacylglycerol and a fatty acyl-CoA.

## Reactions
1. NADH + Dihydroxyacetone phosphate + Hydrogen Ion => NAD + Glycerol 3-phosphate; enzyme: Glycerol-3-phosphate dehydrogenase [NAD(+)], cytoplasmic (GPD1)
2. Docosanoyl-CoA + Glycerol 3-phosphate => Coenzyme A + LPA(22:0/0:0); enzyme: Dihydroxyacetone phosphate acyltransferase (GNPAT)
3. Transport: LPA(22:0/0:0) [Mitochondrial Outer Membrane] => LPA(22:0/0:0) [Endoplasmic Reticulum Membrane]
4. Tridecanoyl-CoA + LPA(22:0/0:0) => Coenzyme A + PA(22:0/13:0); enzyme: 1-acyl-sn-glycerol-3-phosphate acyltransferase alpha (AGPAT1)
5. PA(22:0/13:0) + Water => Phosphate + DG(22:0/13:0/0:0); enzyme: Lipin 1 (LPIN1)
6. Anteisoheptadecanoyl-CoA + DG(22:0/13:0/0:0) => Coenzyme A + TG(22:0/13:0/a-17:0); enzyme: Diacylglycerol O-acyltransferase 1 (DGAT1)

## Linked pathways
Glycolysis via Dihydroxyacetone phosphate

## Proteins
Glycerol-3-phosphate dehydrogenase [NAD(+)], cytoplasmic (GPD1, Q5EA88); Dihydroxyacetone phosphate acyltransferase (GNPAT, A4IF87); Lipin 1 (LPIN1, E1BPE8); Diacylglycerol O-acyltransferase 1 (DGAT1, Q8MK44); 1-acyl-sn-glycerol-3-phosphate acyltransferase alpha (AGPAT1, Q95JH2)

## Metabolites
Anteisoheptadecanoyl-CoA; Coenzyme A; DG(22:0/13:0/0:0); Dihydroxyacetone phosphate; Docosanoyl-CoA; Glycerol 3-phosphate; Hydrogen Ion; LPA(22:0/0:0); NAD; NADH; PA(22:0/13:0); Phosphate; TG(22:0/13:0/a-17:0); Tridecanoyl-CoA; Water

## References
PMID 8944226

Pathway: De Novo Triacylglycerol Biosynthesis TG(22:0/13:0/a-17:0) (SMP0109779, PW110822)